Generated by homology with MetaCyc database (JunGeng/Microbiota-D3): xyloglucan degradation II (exoglucanase)
Organism: Phocaeicola plebeius DSM 17135
6 reactions and 4 genes.

- isoprimeverose + H2O => D-Glucose + alpha-D-xylopyranose in the system. isoprimeverose alpha-xylosidase (EC 3.2.1.177), encoded by BACPLE_RS09165 [WP_007561132.1] or BACPLE_RS10005 [WP_007561470.1]. PMID 11523897.
- XLXG xyloglucan oligosaccharide + H2O => XXXG xyloglucan oligosaccharide + Galactose in the system. XLXG xyloglucan oligosaccharide beta-galactosidase (EC 3.2.1.23), encoded by WP_040313430.1. PMID 15541296.
- XLFG xyloglucan oligosaccharide + H2O => XLLG xyloglucan oligosaccharide + L-Fucose in the system. XLFG alpha fucosidase (EC 3.2.1.51), encoded by BACPLE_RS07180 [WP_040312652.1].
- XLLG xyloglucan oligosaccharide + 2 H2O => XXXG xyloglucan oligosaccharide + 2 Galactose in the system. XLLG xyloglucan oligosaccharide beta-galactosidase (EC 3.2.1.23), encoded by WP_040313430.1. PMID 15541296.
- XXFG xyloglucan oligosaccharide + H2O => XXLG xyloglucan oligosaccharide + L-Fucose in the system. XXFG alpha-fucosidase;XXFG alpha fucosidase (EC 3.2.1.51), encoded by BACPLE_RS07180 [WP_040312652.1].
- XXLG xyloglucan oligosaccharide + H2O => XXXG xyloglucan oligosaccharide + Galactose in the system. XXLG xyloglucan oligosaccharide beta-galactosidase (EC 3.2.1.23), encoded by WP_040313430.1. PMID 15541296.